Transport reactions in Homo sapiens (part 1 of 13)
Subsystem of HealthyGEM (ssbio/Alveolar-Macrophage), a genome-scale metabolic model of Homo sapiens. It holds 2501 reactions and 430 genes.

- (alpha-D-mannosyl)7-beta-D-mannosyl-diacetylchitobiosyl-L-asparagine, isoform B (protein) [endoplasmic reticulum] => (alpha-D-mannosyl)7-beta-D-mannosyl-diacetylchitobiosyl-L-asparagine, isoform B (protein) [Golgi apparatus]. MAR07300, no gene assigned.
- phytanoyl-CoA [cytosol] <=> phytanoyl-CoA [peroxisome]. MAR03481, encoded by SCP2.
- 4(R),8-dimethyl-nonanoyl-CoA [cytosol] <=> 4(R),8-dimethyl-nonanoyl-CoA [peroxisome]. MAR03517 (EC 1.5.1.10), encoded by SCP2. PMID 1703300.
- 7alpha,12alpha-dihydroxycholest-4-en-3-one [cytosol] <=> 7alpha,12alpha-dihydroxycholest-4-en-3-one [endoplasmic reticulum]. MAR01593, no gene assigned. PMID 12543708.
- 3alpha,7alpha,12alpha-trihydroxy-5beta-cholestanate [cytosol] <=> 3alpha,7alpha,12alpha-trihydroxy-5beta-cholestanate [endoplasmic reticulum]. MAR01619 (EC 6.2.1.7), encoded by SLC27A5 or SLC27A2. PMID 12543708.
- 3alpha,7alpha,12alpha-trihydroxy-5beta-cholestanate [cytosol] <=> 3alpha,7alpha,12alpha-trihydroxy-5beta-cholestanate [mitochondria]. 3alpha,7alpha-Dihydroxy-5beta-cholestanate:CoA ligase (AMP-forming) (EC 6.2.1.7), encoded by SLC27A5 or SLC27A2. PMID 12543708.
- 3alpha,7alpha,12alpha-trihydroxy-5beta-cholestanate [cytosol] + ATP [cytosol] + H2O [cytosol] => 3alpha,7alpha,12alpha-trihydroxy-5beta-cholestanate [peroxisome] + ADP [cytosol] + H+ [cytosol] + Pi [cytosol]. MAR01622, encoded by ABCD3. PMID 17173541.
- cholate [peroxisome] => cholate [cytosol]. MAR01665 (EC 6.2.1.7), encoded by SLC27A5 or SLC27A2. PMID 12543708.
- cholate [cytosol] <=> cholate [endoplasmic reticulum]. MAR01850, no gene assigned. PMID 15975683.
- ATP [cytosol] + cholate [cytosol] + H2O [cytosol] => ADP [cytosol] + cholate [extracellular] + H+ [cytosol] + Pi [cytosol]. MAR08658, encoded by ABCB11 or ABCC3.
- cholate [extracellular] + HCO3- [cytosol] => cholate [cytosol] + HCO3- [extracellular]. MAR08659, encoded by SLCO1A2 or SLCO1B3 or SLCO1B1.
- glutathionyl-leukotriene C4 [cytosol] + HCO3- [cytosol] + noradrenaline [extracellular] <=> glutathionyl-leukotriene C4 [extracellular] + HCO3- [extracellular] + noradrenaline [cytosol]. MAR01898, encoded by SLC7A9 or SLCO1A2 or SLCO1B3. PMID 14579113.
- glutathionyl-leukotriene C4 [cytosol] + HCO3- [cytosol] + serotonin [extracellular] <=> glutathionyl-leukotriene C4 [extracellular] + HCO3- [extracellular] + serotonin [cytosol]. MAR01901, encoded by SLC7A9 or SLCO1A2 or SLCO1B3. PMID 14579113.
- acetylcholine [extracellular] + glutathionyl-leukotriene C4 [cytosol] + HCO3- [cytosol] <=> acetylcholine [cytosol] + glutathionyl-leukotriene C4 [extracellular] + HCO3- [extracellular]. MAR01904, encoded by SLC7A9 or SLCO1A2 or SLCO1B3. PMID 14579113.
- acetylcholine [extracellular] + HCO3- [cytosol] + S-glutathionyl-2-4-dinitrobenzene [cytosol] <=> acetylcholine [cytosol] + HCO3- [extracellular] + S-glutathionyl-2-4-dinitrobenzene [extracellular]. MAR01905, encoded by SLC7A9 or SLCO1A2 or SLCO1B3. PMID 14579113.
- acetylcholine [extracellular] + HCO3- [cytosol] + S-glutathionyl-ethacrynic acid [cytosol] <=> acetylcholine [cytosol] + HCO3- [extracellular] + S-glutathionyl-ethacrynic acid [extracellular]. MAR01906, encoded by SLC7A9 or SLCO1A2 or SLCO1B3. PMID 14579113.
- acetylcholine [extracellular] + GSH [cytosol] + HCO3- [cytosol] <=> acetylcholine [cytosol] + GSH [extracellular] + HCO3- [extracellular]. MAR06216, encoded by SLCO1A2 and SLCO1B3. PMID 14579113.
- acetylcholine [cytosol] <=> acetylcholine [extracellular]. MAR06245, encoded by SLC22A2 or SLC22A3 or SLC22A1. PMID 12883891.
- 3 acetylcholine [cytosol] + 2 ATP [cytosol] + 2 H2O [cytosol] => 3 acetylcholine [extracellular] + 2 ADP [cytosol] + 2 H+ [cytosol] + 2 Pi [cytosol]. MAR07681, encoded by SLC18A3.
- acetylcholine [cytosol] + ATP [cytosol] + H2O [cytosol] => acetylcholine [extracellular] + ADP [cytosol] + H+ [cytosol] + Pi [cytosol]. Acetylcholine Secretion via Secretory Vesicle (ATP Driven), encoded by SLC18A3. PMID 12827358, 15383652.
- GSH [cytosol] + HCO3- [cytosol] + histamine [extracellular] <=> GSH [extracellular] + HCO3- [extracellular] + histamine [cytosol]. MAR04436, encoded by SLCO1A2 and SLCO1B3. PMID 14579113.
- GSH [cytosol] + HCO3- [cytosol] + lithocholate [extracellular] <=> GSH [extracellular] + HCO3- [extracellular] + lithocholate [cytosol]. MAR06060, encoded by SLCO1A2 and SLCO1B3. PMID 11076394, 11076396, 14579113.
- GSH [cytosol] + HCO3- [cytosol] + taurolithocholate [extracellular] <=> GSH [extracellular] + HCO3- [extracellular] + taurolithocholate [cytosol]. MAR06061, encoded by SLCO1A2 and SLCO1B3. PMID 11076394, 11076396, 14579113.
- glycolithocholate [extracellular] + GSH [cytosol] + HCO3- [cytosol] <=> glycolithocholate [cytosol] + GSH [extracellular] + HCO3- [extracellular]. MAR06062, encoded by SLCO1A2 and SLCO1B3. PMID 11076394, 11076396, 14579113.
- glutathionyl-leukotriene C4 [cytosol] + glycolithocholate [extracellular] + HCO3- [cytosol] <=> glutathionyl-leukotriene C4 [extracellular] + glycolithocholate [cytosol] + HCO3- [extracellular]. MAR06074, encoded by SLCO1A2 and SLCO1B3. PMID 11076394, 11076396, 14579113.
- dopamine [extracellular] + glutathionyl-leukotriene C4 [cytosol] + HCO3- [cytosol] <=> dopamine [cytosol] + glutathionyl-leukotriene C4 [extracellular] + HCO3- [extracellular]. MAR01907, encoded by SLC7A9 or SLCO1A2 or SLCO1B3. PMID 14579113.
- dopamine [extracellular] + HCO3- [cytosol] + S-glutathionyl-2-4-dinitrobenzene [cytosol] <=> dopamine [cytosol] + HCO3- [extracellular] + S-glutathionyl-2-4-dinitrobenzene [extracellular]. MAR01908, encoded by SLC7A9 or SLCO1A2 or SLCO1B3. PMID 14579113.
- dopamine [extracellular] + HCO3- [cytosol] + S-glutathionyl-ethacrynic acid [cytosol] <=> dopamine [cytosol] + HCO3- [extracellular] + S-glutathionyl-ethacrynic acid [extracellular]. MAR01909, encoded by SLC7A9 or SLCO1A2 or SLCO1B3. PMID 14579113.
- dopamine [extracellular] + GSH [cytosol] + HCO3- [cytosol] <=> dopamine [cytosol] + GSH [extracellular] + HCO3- [extracellular]. MAR06217, encoded by SLCO1A2 and SLCO1B3. PMID 14579113.
- dopamine [cytosol] <=> dopamine [extracellular]. MAR06732, encoded by SLC22A2 or SLC22A3 or SLC22A1. PMID 12883891.
- dopamine [extracellular] + 2 Na+ [extracellular] => dopamine [cytosol] + 2 Na+ [cytosol]. MAR06733, encoded by SLC6A2 or SLC6A3.
- 2 ATP [cytosol] + 3 dopamine [cytosol] + 2 H2O [cytosol] => 2 ADP [cytosol] + 3 dopamine [extracellular] + 2 H+ [cytosol] + 2 Pi [cytosol]. MAR07636, encoded by SLC18A1 or SLC18A2.
- dopamine [extracellular] + Na+ [extracellular] => dopamine [cytosol] + Na+ [cytosol]. MAR09614, encoded by SLC6A3.
- ATP [cytosol] + dopamine [cytosol] + H2O [cytosol] => ADP [cytosol] + dopamine [extracellular] + H+ [cytosol] + Pi [cytosol]. Secretion of Dopamine via Secretory Vesicle (ATP Driven) (EC 2.1.1.6), encoded by SLC18A1 or SLC18A2. PMID 12827358, 15383652.
- GSH [cytosol] + HCO3- [cytosol] + ursodeoxycholate [extracellular] <=> GSH [extracellular] + HCO3- [extracellular] + ursodeoxycholate [cytosol]. MAR06063, encoded by SLCO1A2 and SLCO1B3. PMID 11076394, 11076396, 14579113.
- GSH [cytosol] + HCO3- [cytosol] + tauroursodeoxycholate [extracellular] <=> GSH [extracellular] + HCO3- [extracellular] + tauroursodeoxycholate [cytosol]. MAR06064, encoded by SLCO1A2 and SLCO1B3. PMID 11076394, 11076396, 14579113.
- glycoursodeoxycholate [extracellular] + GSH [cytosol] + HCO3- [cytosol] <=> glycoursodeoxycholate [cytosol] + GSH [extracellular] + HCO3- [extracellular]. MAR06065, encoded by SLCO1A2 and SLCO1B3. PMID 11076394, 11076396, 14579113.
- glutathionyl-leukotriene C4 [cytosol] + glycoursodeoxycholate [extracellular] + HCO3- [cytosol] <=> glutathionyl-leukotriene C4 [extracellular] + glycoursodeoxycholate [cytosol] + HCO3- [extracellular]. MAR06083, encoded by SLCO1A2 and SLCO1B3. PMID 11076394, 11076396, 14579113.
- glutathionyl-leukotriene C4 [cytosol] + HCO3- [cytosol] + histamine [extracellular] <=> glutathionyl-leukotriene C4 [extracellular] + HCO3- [extracellular] + histamine [cytosol]. MAR04433, encoded by SLCO1A2 and SLCO1B3. PMID 14579113.
- glutathionyl-leukotriene C4 [cytosol] + HCO3- [cytosol] + lithocholate [extracellular] <=> glutathionyl-leukotriene C4 [extracellular] + HCO3- [extracellular] + lithocholate [cytosol]. MAR06068, encoded by SLCO1A2 and SLCO1B3. PMID 11076394, 11076396, 14579113.
- glutathionyl-leukotriene C4 [cytosol] + HCO3- [cytosol] + taurolithocholate [extracellular] <=> glutathionyl-leukotriene C4 [extracellular] + HCO3- [extracellular] + taurolithocholate [cytosol]. MAR06071, encoded by SLCO1A2 and SLCO1B3. PMID 11076394, 11076396, 14579113.
- glutathionyl-leukotriene C4 [cytosol] + HCO3- [cytosol] + ursodeoxycholate [extracellular] <=> glutathionyl-leukotriene C4 [extracellular] + HCO3- [extracellular] + ursodeoxycholate [cytosol]. MAR06077, encoded by SLCO1A2 and SLCO1B3. PMID 11076394, 11076396, 14579113.
- glutathionyl-leukotriene C4 [cytosol] + HCO3- [cytosol] + tauroursodeoxycholate [extracellular] <=> glutathionyl-leukotriene C4 [extracellular] + HCO3- [extracellular] + tauroursodeoxycholate [cytosol]. MAR06080, encoded by SLCO1A2 and SLCO1B3. PMID 11076394, 11076396, 14579113.
- glutathionyl-leukotriene C4 [cytosol] + HCO3- [cytosol] + sulfoglycolithocholate [extracellular] <=> glutathionyl-leukotriene C4 [extracellular] + HCO3- [extracellular] + sulfoglycolithocholate [cytosol]. MAR06086, encoded by SLCO1A2 and SLCO1B3. PMID 11076394, 11076396, 14579113.
- glutathionyl-leukotriene C4 [cytosol] + HCO3- [cytosol] + sulfotaurolithocholate [extracellular] <=> glutathionyl-leukotriene C4 [extracellular] + HCO3- [extracellular] + sulfotaurolithocholate [cytosol]. MAR06089, encoded by SLCO1A2 and SLCO1B3. PMID 11076394, 11076396, 14579113.
- glutathionyl-leukotriene C4 [cytosol] + HCO3- [cytosol] + sulfochenodeoxycholate [extracellular] <=> glutathionyl-leukotriene C4 [extracellular] + HCO3- [extracellular] + sulfochenodeoxycholate [cytosol]. MAR06092, encoded by SLCO1A2 and SLCO1B3. PMID 11076394, 11076396, 14579113.
- bilirubin [extracellular] + glutathionyl-leukotriene C4 [cytosol] + HCO3- [cytosol] <=> bilirubin [cytosol] + glutathionyl-leukotriene C4 [extracellular] + HCO3- [extracellular]. MAR06108, encoded by SLCO1A2 and SLCO1B3. PMID 14579113, 11076396.
- bilirubin [extracellular] + GSH [cytosol] + HCO3- [cytosol] <=> bilirubin [cytosol] + GSH [extracellular] + HCO3- [extracellular]. MAR06095, encoded by SLCO1A2 and SLCO1B3. PMID 11076394, 11076396, 14579113.
- bilirubin [extracellular] + HCO3- [cytosol] + S-glutathionyl-2-4-dinitrobenzene [cytosol] <=> bilirubin [cytosol] + HCO3- [extracellular] + S-glutathionyl-2-4-dinitrobenzene [extracellular]. MAR06109, encoded by SLCO1A2 and SLCO1B3. PMID 14579113, 11076396.
- bilirubin [extracellular] + HCO3- [cytosol] + S-glutathionyl-ethacrynic acid [cytosol] <=> bilirubin [cytosol] + HCO3- [extracellular] + S-glutathionyl-ethacrynic acid [extracellular]. MAR06110, encoded by SLCO1A2 and SLCO1B3. PMID 14579113, 11076396.
- bilirubin [cytosol] + Na+ [cytosol] <=> bilirubin [endoplasmic reticulum] + Na+ [endoplasmic reticulum]. MAR05004, encoded by CP. PMID 11023036, 1554704, 18021224, 4553030, 8725559.
- HCO3- [cytosol] + noradrenaline [extracellular] + S-glutathionyl-2-4-dinitrobenzene [cytosol] <=> HCO3- [extracellular] + noradrenaline [cytosol] + S-glutathionyl-2-4-dinitrobenzene [extracellular]. MAR01899, encoded by SLC7A9 or SLCO1A2 or SLCO1B3. PMID 14579113.
- HCO3- [cytosol] + noradrenaline [extracellular] + S-glutathionyl-ethacrynic acid [cytosol] <=> HCO3- [extracellular] + noradrenaline [cytosol] + S-glutathionyl-ethacrynic acid [extracellular]. MAR01900, encoded by SLC7A9 or SLCO1A2 or SLCO1B3. PMID 14579113.
- HCO3- [cytosol] + serotonin [extracellular] + S-glutathionyl-2-4-dinitrobenzene [cytosol] <=> HCO3- [extracellular] + serotonin [cytosol] + S-glutathionyl-2-4-dinitrobenzene [extracellular]. MAR01902, encoded by SLC7A9 or SLCO1A2 or SLCO1B3. PMID 14579113.
- HCO3- [cytosol] + serotonin [extracellular] + S-glutathionyl-ethacrynic acid [cytosol] <=> HCO3- [extracellular] + serotonin [cytosol] + S-glutathionyl-ethacrynic acid [extracellular]. MAR01903, encoded by SLC7A9 or SLCO1A2 or SLCO1B3. PMID 14579113.
- HCO3- [cytosol] + histamine [extracellular] + S-glutathionyl-2-4-dinitrobenzene [cytosol] <=> HCO3- [extracellular] + histamine [cytosol] + S-glutathionyl-2-4-dinitrobenzene [extracellular]. MAR04434, encoded by SLCO1A2 and SLCO1B3. PMID 14579113.
- HCO3- [cytosol] + histamine [extracellular] + S-glutathionyl-ethacrynic acid [cytosol] <=> HCO3- [extracellular] + histamine [cytosol] + S-glutathionyl-ethacrynic acid [extracellular]. MAR04435, encoded by SLCO1A2 and SLCO1B3. PMID 14579113.
- GSH [cytosol] + HCO3- [cytosol] + sulfoglycolithocholate [extracellular] <=> GSH [extracellular] + HCO3- [extracellular] + sulfoglycolithocholate [cytosol]. MAR06066, encoded by SLCO1A2 and SLCO1B3. PMID 11076394, 11076396, 14579113.
- GSH [cytosol] + HCO3- [cytosol] + sulfotaurolithocholate [extracellular] <=> GSH [extracellular] + HCO3- [extracellular] + sulfotaurolithocholate [cytosol]. MAR06067, encoded by SLCO1A2 and SLCO1B3. PMID 11076394, 11076396, 14579113.
- GSH [cytosol] + HCO3- [cytosol] + thyroxine [extracellular] <=> GSH [extracellular] + HCO3- [extracellular] + thyroxine [cytosol]. MAR06097, encoded by SLCO1A2 and SLCO1B3. PMID 11076394, 11076396, 14579113.
- GSH [cytosol] + HCO3- [cytosol] + triiodothyronine [extracellular] <=> GSH [extracellular] + HCO3- [extracellular] + triiodothyronine [cytosol]. MAR06099, encoded by SLCO1A2 and SLCO1B3. PMID 11076394, 11076396, 14579113.
- GSH [cytosol] + HCO3- [cytosol] + reverse triiodthyronine [extracellular] <=> GSH [extracellular] + HCO3- [extracellular] + reverse triiodthyronine [cytosol]. MAR06100, encoded by SLCO1A2 and SLCO1B3. PMID 11076394, 11076396, 14579113.
- GSH [cytosol] + HCO3- [cytosol] + prostaglandin E2 [extracellular] <=> GSH [extracellular] + HCO3- [extracellular] + prostaglandin E2 [cytosol]. MAR06102, encoded by SLCO1A2 and SLCO1B3. PMID 11076394, 11076396, 14579113.
- GSH [cytosol] + HCO3- [cytosol] + leukotriene C4 [extracellular] <=> GSH [extracellular] + HCO3- [extracellular] + leukotriene C4 [cytosol]. MAR06103, encoded by SLCO1B1. PMID 11076394, 11076396, 14579113.
- bilirubin-bisglucuronoside [extracellular] + GSH [cytosol] + HCO3- [cytosol] <=> bilirubin-bisglucuronoside [cytosol] + GSH [extracellular] + HCO3- [extracellular]. MAR06104, encoded by SLCO1B1. PMID 11076394, 11076396, 14579113.
- bilirubin-bisglucuronoside [extracellular] + glutathionyl-leukotriene C4 [cytosol] + HCO3- [cytosol] <=> bilirubin-bisglucuronoside [cytosol] + glutathionyl-leukotriene C4 [extracellular] + HCO3- [extracellular]. MAR06136, encoded by SLCO1B1. PMID 14579113, 11076396.
- bilirubin-bisglucuronoside [extracellular] + HCO3- [cytosol] + S-glutathionyl-2-4-dinitrobenzene [cytosol] <=> bilirubin-bisglucuronoside [cytosol] + HCO3- [extracellular] + S-glutathionyl-2-4-dinitrobenzene [extracellular]. MAR06137, encoded by SLCO1B1. PMID 14579113, 11076396.
- bilirubin-bisglucuronoside [extracellular] + HCO3- [cytosol] + S-glutathionyl-ethacrynic acid [cytosol] <=> bilirubin-bisglucuronoside [cytosol] + HCO3- [extracellular] + S-glutathionyl-ethacrynic acid [extracellular]. MAR06138, encoded by SLCO1B1. PMID 14579113, 11076396.
- HCO3- [cytosol] + lithocholate [extracellular] + S-glutathionyl-2-4-dinitrobenzene [cytosol] <=> HCO3- [extracellular] + lithocholate [cytosol] + S-glutathionyl-2-4-dinitrobenzene [extracellular]. MAR06069, encoded by SLCO1A2 and SLCO1B3. PMID 11076394, 11076396, 14579113.
- HCO3- [cytosol] + lithocholate [extracellular] + S-glutathionyl-ethacrynic acid [cytosol] <=> HCO3- [extracellular] + lithocholate [cytosol] + S-glutathionyl-ethacrynic acid [extracellular]. MAR06070, encoded by SLCO1A2 and SLCO1B3. PMID 11076394, 11076396, 14579113.
- HCO3- [cytosol] + S-glutathionyl-2-4-dinitrobenzene [cytosol] + taurolithocholate [extracellular] <=> HCO3- [extracellular] + S-glutathionyl-2-4-dinitrobenzene [extracellular] + taurolithocholate [cytosol]. MAR06072, encoded by SLCO1A2 and SLCO1B3. PMID 11076394, 11076396, 14579113.
- HCO3- [cytosol] + S-glutathionyl-ethacrynic acid [cytosol] + taurolithocholate [extracellular] <=> HCO3- [extracellular] + S-glutathionyl-ethacrynic acid [extracellular] + taurolithocholate [cytosol]. MAR06073, encoded by SLCO1A2 and SLCO1B3. PMID 11076394, 11076396, 14579113.
- glycolithocholate [extracellular] + HCO3- [cytosol] + S-glutathionyl-2-4-dinitrobenzene [cytosol] <=> glycolithocholate [cytosol] + HCO3- [extracellular] + S-glutathionyl-2-4-dinitrobenzene [extracellular]. MAR06075, encoded by SLCO1A2 and SLCO1B3. PMID 11076394, 11076396, 14579113.
- glycolithocholate [extracellular] + HCO3- [cytosol] + S-glutathionyl-ethacrynic acid [cytosol] <=> glycolithocholate [cytosol] + HCO3- [extracellular] + S-glutathionyl-ethacrynic acid [extracellular]. MAR06076, encoded by SLCO1A2 and SLCO1B3. PMID 11076394, 11076396, 14579113.
- HCO3- [cytosol] + S-glutathionyl-2-4-dinitrobenzene [cytosol] + ursodeoxycholate [extracellular] <=> HCO3- [extracellular] + S-glutathionyl-2-4-dinitrobenzene [extracellular] + ursodeoxycholate [cytosol]. MAR06078, encoded by SLCO1A2 and SLCO1B3. PMID 11076394, 11076396, 14579113.
- HCO3- [cytosol] + S-glutathionyl-ethacrynic acid [cytosol] + ursodeoxycholate [extracellular] <=> HCO3- [extracellular] + S-glutathionyl-ethacrynic acid [extracellular] + ursodeoxycholate [cytosol]. MAR06079, encoded by SLCO1A2 and SLCO1B3. PMID 11076394, 11076396, 14579113.
- HCO3- [cytosol] + S-glutathionyl-2-4-dinitrobenzene [cytosol] + tauroursodeoxycholate [extracellular] <=> HCO3- [extracellular] + S-glutathionyl-2-4-dinitrobenzene [extracellular] + tauroursodeoxycholate [cytosol]. MAR06081, encoded by SLCO1A2 and SLCO1B3. PMID 11076394, 11076396, 14579113.
- HCO3- [cytosol] + S-glutathionyl-ethacrynic acid [cytosol] + tauroursodeoxycholate [extracellular] <=> HCO3- [extracellular] + S-glutathionyl-ethacrynic acid [extracellular] + tauroursodeoxycholate [cytosol]. MAR06082, encoded by SLCO1A2 and SLCO1B3. PMID 11076394, 11076396, 14579113.
- glycoursodeoxycholate [extracellular] + HCO3- [cytosol] + S-glutathionyl-2-4-dinitrobenzene [cytosol] <=> glycoursodeoxycholate [cytosol] + HCO3- [extracellular] + S-glutathionyl-2-4-dinitrobenzene [extracellular]. MAR06084, encoded by SLCO1A2 and SLCO1B3. PMID 11076394, 11076396, 14579113.
- glycoursodeoxycholate [extracellular] + HCO3- [cytosol] + S-glutathionyl-ethacrynic acid [cytosol] <=> glycoursodeoxycholate [cytosol] + HCO3- [extracellular] + S-glutathionyl-ethacrynic acid [extracellular]. MAR06085, encoded by SLCO1A2 and SLCO1B3. PMID 11076394, 11076396, 14579113.
- HCO3- [cytosol] + S-glutathionyl-2-4-dinitrobenzene [cytosol] + sulfoglycolithocholate [extracellular] <=> HCO3- [extracellular] + S-glutathionyl-2-4-dinitrobenzene [extracellular] + sulfoglycolithocholate [cytosol]. MAR06087, encoded by SLCO1A2 and SLCO1B3. PMID 11076394, 11076396, 14579113.
- HCO3- [cytosol] + S-glutathionyl-ethacrynic acid [cytosol] + sulfoglycolithocholate [extracellular] <=> HCO3- [extracellular] + S-glutathionyl-ethacrynic acid [extracellular] + sulfoglycolithocholate [cytosol]. MAR06088, encoded by SLCO1A2 and SLCO1B3. PMID 11076394, 11076396, 14579113.
- HCO3- [cytosol] + S-glutathionyl-2-4-dinitrobenzene [cytosol] + sulfotaurolithocholate [extracellular] <=> HCO3- [extracellular] + S-glutathionyl-2-4-dinitrobenzene [extracellular] + sulfotaurolithocholate [cytosol]. MAR06090, encoded by SLCO1A2 and SLCO1B3. PMID 11076394, 11076396, 14579113.
- HCO3- [cytosol] + S-glutathionyl-ethacrynic acid [cytosol] + sulfotaurolithocholate [extracellular] <=> HCO3- [extracellular] + S-glutathionyl-ethacrynic acid [extracellular] + sulfotaurolithocholate [cytosol]. MAR06091, encoded by SLCO1A2 and SLCO1B3. PMID 11076394, 11076396, 14579113.
- HCO3- [cytosol] + S-glutathionyl-2-4-dinitrobenzene [cytosol] + sulfochenodeoxycholate [extracellular] <=> HCO3- [extracellular] + S-glutathionyl-2-4-dinitrobenzene [extracellular] + sulfochenodeoxycholate [cytosol]. MAR06093, encoded by SLCO1A2 and SLCO1B3. PMID 11076394, 11076396, 14579113.
- HCO3- [cytosol] + S-glutathionyl-ethacrynic acid [cytosol] + sulfochenodeoxycholate [extracellular] <=> HCO3- [extracellular] + S-glutathionyl-ethacrynic acid [extracellular] + sulfochenodeoxycholate [cytosol]. MAR06094, encoded by SLCO1A2 and SLCO1B3. PMID 11076394, 11076396, 14579113.
- GSH [cytosol] + HCO3- [cytosol] + thromboxane B2 [extracellular] <=> GSH [extracellular] + HCO3- [extracellular] + thromboxane B2 [cytosol]. MAR06105, encoded by SLCO1B1. PMID 11076394, 11076396, 14579113.
- GSH [cytosol] + HCO3- [cytosol] + leukotriene E4 [extracellular] <=> GSH [extracellular] + HCO3- [extracellular] + leukotriene E4 [cytosol]. MAR06106, encoded by SLCO1B1. PMID 11076394, 11076396, 14579113.
- bilirubin-monoglucuronoside [extracellular] + GSH [cytosol] + HCO3- [cytosol] <=> bilirubin-monoglucuronoside [cytosol] + GSH [extracellular] + HCO3- [extracellular]. MAR06107, encoded by SLCO1B1. PMID 11076394, 11076396, 14579113.
- bilirubin-monoglucuronoside [extracellular] + glutathionyl-leukotriene C4 [cytosol] + HCO3- [cytosol] <=> bilirubin-monoglucuronoside [cytosol] + glutathionyl-leukotriene C4 [extracellular] + HCO3- [extracellular]. MAR06160, encoded by SLCO1B1. PMID 14579113, 11076396.
- bilirubin-monoglucuronoside [extracellular] + HCO3- [cytosol] + S-glutathionyl-2-4-dinitrobenzene [cytosol] <=> bilirubin-monoglucuronoside [cytosol] + HCO3- [extracellular] + S-glutathionyl-2-4-dinitrobenzene [extracellular]. MAR06161, encoded by SLCO1B1. PMID 14579113, 11076396.
- bilirubin-monoglucuronoside [extracellular] + HCO3- [cytosol] + S-glutathionyl-ethacrynic acid [cytosol] <=> bilirubin-monoglucuronoside [cytosol] + HCO3- [extracellular] + S-glutathionyl-ethacrynic acid [extracellular]. MAR06162, encoded by SLCO1B1. PMID 14579113, 11076396.
- ATP [cytosol] + bilirubin-monoglucuronoside [cytosol] + H2O [cytosol] => ADP [cytosol] + bilirubin-monoglucuronoside [extracellular] + H+ [cytosol] + Pi [cytosol]. MAR08633, encoded by ABCC1.
- bilirubin-monoglucuronoside [extracellular] + HCO3- [cytosol] => bilirubin-monoglucuronoside [cytosol] + HCO3- [extracellular]. MAR08632, encoded by SLCO1B3 or SLCO1B1.
- bilirubin-monoglucuronoside [cytosol] <=> bilirubin-monoglucuronoside [endoplasmic reticulum]. Glucuronidated Compound Transport, no gene assigned.
- ATP [endoplasmic reticulum] + bilirubin-monoglucuronoside [endoplasmic reticulum] + H2O [endoplasmic reticulum] => ADP [endoplasmic reticulum] + bilirubin-monoglucuronoside [extracellular] + H+ [endoplasmic reticulum] + Pi [endoplasmic reticulum]. MAR01897, encoded by ABCC2 or ABCC1. PMID 16983557, 16847695.
- glutathionyl-leukotriene C4 [cytosol] + HCO3- [cytosol] + thyroxine [extracellular] <=> glutathionyl-leukotriene C4 [extracellular] + HCO3- [extracellular] + thyroxine [cytosol]. MAR06111, encoded by SLCO1A2 and SLCO1B3. PMID 14579113, 11076396.
- glutathionyl-leukotriene C4 [cytosol] + HCO3- [cytosol] + triiodothyronine [extracellular] <=> glutathionyl-leukotriene C4 [extracellular] + HCO3- [extracellular] + triiodothyronine [cytosol]. MAR06114, encoded by SLCO1A2 and SLCO1B3. PMID 14579113, 11076396.
- glutathionyl-leukotriene C4 [cytosol] + HCO3- [cytosol] + reverse triiodthyronine [extracellular] <=> glutathionyl-leukotriene C4 [extracellular] + HCO3- [extracellular] + reverse triiodthyronine [cytosol]. MAR06117, encoded by SLCO1A2 and SLCO1B3. PMID 14579113, 11076396.
- glutathionyl-leukotriene C4 [cytosol] + HCO3- [cytosol] + prostaglandin E2 [extracellular] <=> glutathionyl-leukotriene C4 [extracellular] + HCO3- [extracellular] + prostaglandin E2 [cytosol]. MAR06120, encoded by SLCO1A2 and SLCO1B3. PMID 14579113, 11076396.
- arachidonate [extracellular] + glutathionyl-leukotriene C4 [cytosol] + HCO3- [cytosol] <=> arachidonate [cytosol] + glutathionyl-leukotriene C4 [extracellular] + HCO3- [extracellular]. MAR06123, encoded by SLCO1B1. PMID 14579113, 11076396.
- arachidonate [cytosol] + ATP [cytosol] + H2O [cytosol] => ADP [cytosol] + arachidonate [extracellular] + H+ [cytosol] + Pi [cytosol]. MAR00411, encoded by ABCA1. PMID 16858612.
- arachidonate [extracellular] => arachidonate [cytosol]. MAR00408, encoded by SLC27A6 or FABP3 or CD36 or SLC27A3 or FABP2 or FABP1 or FABP7 or FABP5 or FABP6 or FABP4. PMID 12883891, 12856180, 11023036, 1554704, 18021224, 4553030, 793184, 8725559, 8781017, 12739169.
- arachidonate [extracellular] + HCO3- [cytosol] + S-glutathionyl-2-4-dinitrobenzene [cytosol] <=> arachidonate [cytosol] + HCO3- [extracellular] + S-glutathionyl-2-4-dinitrobenzene [extracellular]. MAR06124, encoded by SLCO1B1. PMID 14579113, 11076396.
- arachidonate [extracellular] + HCO3- [cytosol] + S-glutathionyl-ethacrynic acid [cytosol] <=> arachidonate [cytosol] + HCO3- [extracellular] + S-glutathionyl-ethacrynic acid [extracellular]. MAR06125, encoded by SLCO1B1. PMID 14579113, 11076396.
- arachidonate [extracellular] + GSH [cytosol] + HCO3- [cytosol] <=> arachidonate [cytosol] + GSH [extracellular] + HCO3- [extracellular]. MAR06218, encoded by SLCO2A1. PMID 11076394, 11076396, 14579113.
- arachidonate [cytosol] <=> arachidonate [nucleus]. MAR00984, no gene assigned.
- arachidonate [cytosol] + ATP [cytosol] + H2O [cytosol] => ADP [cytosol] + arachidonate [peroxisome] + H+ [cytosol] + Pi [cytosol]. ATP-Binding Cassette (ABC) Tcdb:3.A.1.203.3, encoded by ABCD1. PMID 18619829.
- GSH [cytosol] + HCO3- [cytosol] + noradrenaline [extracellular] <=> GSH [extracellular] + HCO3- [extracellular] + noradrenaline [cytosol]. MAR06214, encoded by SLCO1A2 and SLCO1B3. PMID 14579113.
- GSH [cytosol] + HCO3- [cytosol] + serotonin [extracellular] <=> GSH [extracellular] + HCO3- [extracellular] + serotonin [cytosol]. MAR06215, encoded by SLCO1A2 and SLCO1B3. PMID 14579113.
- GSH [cytosol] + HCO3- [cytosol] + LTD4 [extracellular] <=> GSH [extracellular] + HCO3- [extracellular] + LTD4 [cytosol]. MAR06219, encoded by SLCO2A1. PMID 11076394, 11076396, 14579113.
- GSH [cytosol] + HCO3- [cytosol] + leukotriene A4 [extracellular] <=> GSH [extracellular] + HCO3- [extracellular] + leukotriene A4 [cytosol]. MAR06221, encoded by SLCO2A1. PMID 11076394, 11076396, 14579113.
- GSH [cytosol] + HCO3- [cytosol] + leukotriene B4 [extracellular] <=> GSH [extracellular] + HCO3- [extracellular] + leukotriene B4 [cytosol]. MAR06222, encoded by SLCO2A1. PMID 11076394, 11076396, 14579113.
- GSH [cytosol] + HCO3- [cytosol] + leukotriene F4 [extracellular] <=> GSH [extracellular] + HCO3- [extracellular] + leukotriene F4 [cytosol]. MAR06223, encoded by SLCO2A1. PMID 11076394, 11076396, 14579113.
- GSH [cytosol] + HCO3- [cytosol] + prostaglandin A1 [extracellular] <=> GSH [extracellular] + HCO3- [extracellular] + prostaglandin A1 [cytosol]. MAR06224, encoded by SLCO2A1. PMID 11076394, 11076396, 14579113.
- GSH [cytosol] + HCO3- [cytosol] + prostaglandin A2 [extracellular] <=> GSH [extracellular] + HCO3- [extracellular] + prostaglandin A2 [cytosol]. MAR06225, encoded by SLCO2A1. PMID 11076394, 11076396, 14579113.
- GSH [cytosol] + HCO3- [cytosol] + prostaglandin B1 [extracellular] <=> GSH [extracellular] + HCO3- [extracellular] + prostaglandin B1 [cytosol]. MAR06226, encoded by SLCO2A1. PMID 11076394, 11076396, 14579113.
- GSH [cytosol] + HCO3- [cytosol] + prostaglandin B2 [extracellular] <=> GSH [extracellular] + HCO3- [extracellular] + prostaglandin B2 [cytosol]. MAR06227, encoded by SLCO2A1. PMID 11076394, 11076396, 14579113.
- GSH [cytosol] + HCO3- [cytosol] + prostaglandin C1 [extracellular] <=> GSH [extracellular] + HCO3- [extracellular] + prostaglandin C1 [cytosol]. MAR06228, encoded by SLCO2A1. PMID 11076394, 11076396, 14579113.
- GSH [cytosol] + HCO3- [cytosol] + prostaglandin C2 [extracellular] <=> GSH [extracellular] + HCO3- [extracellular] + prostaglandin C2 [cytosol]. MAR06229, encoded by SLCO2A1. PMID 11076394, 11076396, 14579113.
- GSH [cytosol] + HCO3- [cytosol] + prostaglandin D1 [extracellular] <=> GSH [extracellular] + HCO3- [extracellular] + prostaglandin D1 [cytosol]. MAR06230, encoded by SLCO2A1. PMID 11076394, 11076396, 14579113.
- GSH [cytosol] + HCO3- [cytosol] + prostaglandin D2 [extracellular] <=> GSH [extracellular] + HCO3- [extracellular] + prostaglandin D2 [cytosol]. MAR06231, encoded by SLCO2A1. PMID 11076394, 11076396, 14579113.
- GSH [cytosol] + HCO3- [cytosol] + prostaglandin D3 [extracellular] <=> GSH [extracellular] + HCO3- [extracellular] + prostaglandin D3 [cytosol]. MAR06232, encoded by SLCO2A1. PMID 11076394, 11076396, 14579113.
- GSH [cytosol] + HCO3- [cytosol] + prostaglandin E1 [extracellular] <=> GSH [extracellular] + HCO3- [extracellular] + prostaglandin E1 [cytosol]. MAR06233, encoded by SLCO2A1. PMID 11076394, 11076396, 14579113.
- GSH [cytosol] + HCO3- [cytosol] + prostaglandin E3 [extracellular] <=> GSH [extracellular] + HCO3- [extracellular] + prostaglandin E3 [cytosol]. MAR06234, encoded by SLCO2A1. PMID 11076394, 11076396, 14579113.
- GSH [cytosol] + HCO3- [cytosol] + prostaglandin F1alpha [extracellular] <=> GSH [extracellular] + HCO3- [extracellular] + prostaglandin F1alpha [cytosol]. MAR06235, encoded by SLCO2A1. PMID 11076394, 11076396, 14579113.
- GSH [cytosol] + HCO3- [cytosol] + prostaglandin F2alpha [extracellular] <=> GSH [extracellular] + HCO3- [extracellular] + prostaglandin F2alpha [cytosol]. MAR06236, encoded by SLCO2A1. PMID 11076394, 11076396, 14579113.
- GSH [cytosol] + HCO3- [cytosol] + prostaglandin F2beta [extracellular] <=> GSH [extracellular] + HCO3- [extracellular] + prostaglandin F2beta [cytosol]. MAR06237, encoded by SLCO2A1. PMID 11076394, 11076396, 14579113.
- GSH [cytosol] + HCO3- [cytosol] + prostaglandin G2 [extracellular] <=> GSH [extracellular] + HCO3- [extracellular] + prostaglandin G2 [cytosol]. MAR06238, encoded by SLCO2A1. PMID 11076394, 11076396, 14579113.
- GSH [cytosol] + HCO3- [cytosol] + prostaglandin H2 [extracellular] <=> GSH [extracellular] + HCO3- [extracellular] + prostaglandin H2 [cytosol]. MAR06239, encoded by SLCO2A1. PMID 11076394, 11076396, 14579113.
- GSH [cytosol] + HCO3- [cytosol] + prostaglandin I2 [extracellular] <=> GSH [extracellular] + HCO3- [extracellular] + prostaglandin I2 [cytosol]. MAR06240, encoded by SLCO2A1. PMID 11076394, 11076396, 14579113.
- GSH [cytosol] + HCO3- [cytosol] + 10-HETE [extracellular] <=> 10-HETE [cytosol] + GSH [extracellular] + HCO3- [extracellular]. Resistance-Nodulation-Cell Division (Rnd) Tcdb:2.A.60.1.2, encoded by SLCO2A1. PMID 11076394, 11076396, 14579113.
- glutathionyl-leukotriene C4 [cytosol] + HCO3- [cytosol] + 10-HETE [extracellular] <=> 10-HETE [cytosol] + glutathionyl-leukotriene C4 [extracellular] + HCO3- [extracellular]. Resistance-Nodulation-Cell Division (Rnd) Tcdb:2.A.60.1.5, encoded by SLCO1B1. PMID 11076396, 14579113.
- HCO3- [cytosol] + S-glutathionyl-2-4-dinitrobenzene [cytosol] + 10-HETE [extracellular] <=> 10-HETE [cytosol] + HCO3- [extracellular] + S-glutathionyl-2-4-dinitrobenzene [extracellular]. Resistance-Nodulation-Cell Division (Rnd) Tcdb:2.A.60.1.5, encoded by SLCO1B1. PMID 11076396, 14579113.
- HCO3- [cytosol] + S-glutathionyl-ethacrynic acid [cytosol] + 10-HETE [extracellular] <=> 10-HETE [cytosol] + HCO3- [extracellular] + S-glutathionyl-ethacrynic acid [extracellular]. Resistance-Nodulation-Cell Division (Rnd) Tcdb:2.A.60.1.5, encoded by SLCO1B1. PMID 11076396, 14579113.
- HCO3- [cytosol] + S-glutathionyl-2-4-dinitrobenzene [cytosol] + thyroxine [extracellular] <=> HCO3- [extracellular] + S-glutathionyl-2-4-dinitrobenzene [extracellular] + thyroxine [cytosol]. MAR06112, encoded by SLCO1A2 and SLCO1B3. PMID 14579113, 11076396.
- HCO3- [cytosol] + S-glutathionyl-ethacrynic acid [cytosol] + thyroxine [extracellular] <=> HCO3- [extracellular] + S-glutathionyl-ethacrynic acid [extracellular] + thyroxine [cytosol]. MAR06113, encoded by SLCO1A2 and SLCO1B3. PMID 14579113, 11076396.
- HCO3- [cytosol] + S-glutathionyl-2-4-dinitrobenzene [cytosol] + triiodothyronine [extracellular] <=> HCO3- [extracellular] + S-glutathionyl-2-4-dinitrobenzene [extracellular] + triiodothyronine [cytosol]. MAR06115, encoded by SLCO1A2 and SLCO1B3. PMID 14579113, 11076396.
- HCO3- [cytosol] + S-glutathionyl-ethacrynic acid [cytosol] + triiodothyronine [extracellular] <=> HCO3- [extracellular] + S-glutathionyl-ethacrynic acid [extracellular] + triiodothyronine [cytosol]. MAR06116, encoded by SLCO1A2 and SLCO1B3. PMID 14579113, 11076396.
- HCO3- [cytosol] + reverse triiodthyronine [extracellular] + S-glutathionyl-2-4-dinitrobenzene [cytosol] <=> HCO3- [extracellular] + reverse triiodthyronine [cytosol] + S-glutathionyl-2-4-dinitrobenzene [extracellular]. MAR06118, encoded by SLCO1A2 and SLCO1B3. PMID 14579113, 11076396.
- HCO3- [cytosol] + reverse triiodthyronine [extracellular] + S-glutathionyl-ethacrynic acid [cytosol] <=> HCO3- [extracellular] + reverse triiodthyronine [cytosol] + S-glutathionyl-ethacrynic acid [extracellular]. MAR06119, encoded by SLCO1A2 and SLCO1B3. PMID 14579113, 11076396.
- HCO3- [cytosol] + prostaglandin E2 [extracellular] + S-glutathionyl-2-4-dinitrobenzene [cytosol] <=> HCO3- [extracellular] + prostaglandin E2 [cytosol] + S-glutathionyl-2-4-dinitrobenzene [extracellular]. MAR06121, encoded by SLCO1A2 and SLCO1B3. PMID 14579113, 11076396.
- HCO3- [cytosol] + prostaglandin E2 [extracellular] + S-glutathionyl-ethacrynic acid [cytosol] <=> HCO3- [extracellular] + prostaglandin E2 [cytosol] + S-glutathionyl-ethacrynic acid [extracellular]. MAR06122, encoded by SLCO1A2 and SLCO1B3. PMID 14579113, 11076396.
- glutathionyl-leukotriene C4 [cytosol] + HCO3- [cytosol] + leukotriene C4 [extracellular] <=> glutathionyl-leukotriene C4 [extracellular] + HCO3- [extracellular] + leukotriene C4 [cytosol]. MAR06126, encoded by SLCO1B1. PMID 14579113, 11076396.
- estrone 3-sulfate [extracellular] + glutathionyl-leukotriene C4 [cytosol] + HCO3- [cytosol] <=> estrone 3-sulfate [cytosol] + glutathionyl-leukotriene C4 [extracellular] + HCO3- [extracellular]. MAR06130, encoded by SLCO1B1. PMID 14579113, 11076396.
- estrone 3-sulfate [extracellular] + HCO3- [cytosol] + S-glutathionyl-2-4-dinitrobenzene [cytosol] <=> estrone 3-sulfate [cytosol] + HCO3- [extracellular] + S-glutathionyl-2-4-dinitrobenzene [extracellular]. MAR06131, encoded by SLCO1B1. PMID 14579113, 11076396.
- estrone 3-sulfate [extracellular] + HCO3- [cytosol] + S-glutathionyl-ethacrynic acid [cytosol] <=> estrone 3-sulfate [cytosol] + HCO3- [extracellular] + S-glutathionyl-ethacrynic acid [extracellular]. MAR06132, encoded by SLCO1B1. PMID 14579113, 11076396.
- estrone 3-sulfate [cytosol] <=> estrone 3-sulfate [endoplasmic reticulum]. MAR07944, no gene assigned.
- HCO3- [cytosol] + leukotriene C4 [extracellular] + S-glutathionyl-2-4-dinitrobenzene [cytosol] <=> HCO3- [extracellular] + leukotriene C4 [cytosol] + S-glutathionyl-2-4-dinitrobenzene [extracellular]. MAR06127, encoded by SLCO1B1. PMID 14579113, 11076396.
- HCO3- [cytosol] + leukotriene C4 [extracellular] + S-glutathionyl-ethacrynic acid [cytosol] <=> HCO3- [extracellular] + leukotriene C4 [cytosol] + S-glutathionyl-ethacrynic acid [extracellular]. MAR06128, encoded by SLCO1B1. PMID 14579113, 11076396.
- dehydroepiandrosterone sulfate [extracellular] + glutathionyl-leukotriene C4 [cytosol] + HCO3- [cytosol] <=> dehydroepiandrosterone sulfate [cytosol] + glutathionyl-leukotriene C4 [extracellular] + HCO3- [extracellular]. MAR06133, encoded by SLCO1B1. PMID 14579113, 11076396.
- dehydroepiandrosterone sulfate [extracellular] + HCO3- [cytosol] + S-glutathionyl-2-4-dinitrobenzene [cytosol] <=> dehydroepiandrosterone sulfate [cytosol] + HCO3- [extracellular] + S-glutathionyl-2-4-dinitrobenzene [extracellular]. MAR06134, encoded by SLCO1B1. PMID 14579113, 11076396.
- dehydroepiandrosterone sulfate [extracellular] + HCO3- [cytosol] + S-glutathionyl-ethacrynic acid [cytosol] <=> dehydroepiandrosterone sulfate [cytosol] + HCO3- [extracellular] + S-glutathionyl-ethacrynic acid [extracellular]. MAR06135, encoded by SLCO1B1. PMID 14579113, 11076396.
- dehydroepiandrosterone sulfate [cytosol] <=> dehydroepiandrosterone sulfate [endoplasmic reticulum]. MAR07951, no gene assigned.
- glutathionyl-leukotriene C4 [cytosol] + HCO3- [cytosol] + LTD4 [extracellular] <=> glutathionyl-leukotriene C4 [extracellular] + HCO3- [extracellular] + LTD4 [cytosol]. MAR06139, encoded by SLCO1B1. PMID 14579113, 11076396.
- glutathionyl-leukotriene C4 [cytosol] + HCO3- [cytosol] + thromboxane B2 [extracellular] <=> glutathionyl-leukotriene C4 [extracellular] + HCO3- [extracellular] + thromboxane B2 [cytosol]. MAR06145, encoded by SLCO1B1. PMID 14579113, 11076396.
- glutathionyl-leukotriene C4 [cytosol] + HCO3- [cytosol] + leukotriene A4 [extracellular] <=> glutathionyl-leukotriene C4 [extracellular] + HCO3- [extracellular] + leukotriene A4 [cytosol]. MAR06148, encoded by SLCO1B1. PMID 14579113, 11076396.